GCM_P1_P5 (itsamit/GCM): Valine, leucine and isoleucine degradation
Organism: an organism or community that the file does not name
41 reactions and 38 genes.
The model file names no subsystems; reactions are grouped by the subsystem or pathway that their identifiers have in BiGG, VMH, KEGG or MetaCyc, so a group may be only a fragment of its pathway.

1. (2S,3S)-3-hydroxy-2-methylbutanoyl-CoA:NAD+ oxidoreductase, EC 1.1.1.178, 1.1.1.35
   2-methyl-3-hydroxy-butyryl-CoA + NAD <-> 2-Methylacetoacetyl-CoA + NADH + H+  (c0bsp)
   Genes: (fig|6666666.1000596.peg.3846 and unknown gene) or fig|6666666.1000596.peg.3846

2. acetyl CoA propanoyl CoA 2 C acetyltransferase, EC 2.3.1.16, 2.3.1.9
   Acetyl-CoA + Propionyl-CoA <-> CoA + 2-Methylacetoacetyl-CoA  (c0bsp)
   Genes: fig|6666666.1000596.peg.2454 or fig|6666666.1000596.peg.1430

3. 2 methylpropanoyl CoA enzyme N6 dihydrolipoyllysine S 2 methylpropanoyltransferase, EC 2.3.1.168
   Dihydrolipoamide + Isobutyryl-CoA <-> CoA + S-(2-Methylpropionyl)-dihydrolipoamide  (c0bsp)
   Genes: fig|6666666.1000596.peg.1803

4. rxn07431, EC 1.2.4.4
   Lipoamide + 2-Methyl-1-hydroxypropyl-TPP <-> TPP + S-(2-Methylpropionyl)-dihydrolipoamide  (c0bsp)
   Genes: fig|6666666.1000596.peg.1804 and fig|6666666.1000596.peg.1805

5. rxn07434, EC 1.2.4.4
   3MOP + TPP + H+ -> 2-Methyl-1-hydroxybutyl-TPP + CO2  (c0bsp)
   Genes: fig|6666666.1000596.peg.1805 and fig|6666666.1000596.peg.1804

6. rxn07435, EC 1.2.4.4
   Lipoamide + 2-Methyl-1-hydroxybutyl-TPP <-> S-(2-Methylbutanoyl)-dihydrolipoamide-E + TPP  (c0bsp)
   Genes: fig|6666666.1000596.peg.1805 and fig|6666666.1000596.peg.1804

7. rxn07433, EC 1.2.4.4
   3-Methyl-1-hydroxybutyl-TPP + Lipoamide <-> S-(3-Methylbutanoyl)-dihydrolipoamide-E + TPP  (c0bsp)
   Genes: fig|6666666.1000596.peg.1804 and fig|6666666.1000596.peg.1805

8. rxn07430, EC 1.2.4.4
   TPP + H+ + 3-Methyl-2-oxobutanoate -> CO2 + 2-Methyl-1-hydroxypropyl-TPP  (c0bsp)
   Genes: fig|6666666.1000596.peg.1805 and fig|6666666.1000596.peg.1804

9. rxn07432, EC 1.2.4.4
   TPP + H+ + 4MOP <-> CO2 + 3-Methyl-1-hydroxybutyl-TPP  (c0bsp)
   Genes: fig|6666666.1000596.peg.1804 and fig|6666666.1000596.peg.1805

10. 3 methylbutanoyl CoA enzyme N6 dihydrolipoyllysine S 3 methylbutanoyltransferase, EC 2.3.1.168
   Dihydrolipoamide + Isovaleryl-CoA <-> CoA + S-(3-Methylbutanoyl)-dihydrolipoamide-E  (c0bsp)
   Genes: fig|6666666.1000596.peg.1803

11. S 2 methylbutanoyl CoA enzyme N6 dihydrolipoyllysine S 2 methylbutanoyltransferase, EC 2.3.1.168
   Dihydrolipoamide + 2-Methylbutyryl-CoA <-> CoA + S-(2-Methylbutanoyl)-dihydrolipoamide-E  (c0bsp)
   Genes: fig|6666666.1000596.peg.1803

12. S 3 Hydroxy 3 methylglutaryl CoA hydro lyase trans 3 methylglutaconyl CoA forming, EC 4.2.1.18
   HMG-CoA <-> 3-Methylglutaconyl-CoA + H2O  (c0bsp)
   Genes: fig|6666666.1000596.peg.356 or fig|6666666.1000596.peg.356

13. 3-Methylcrotonoyl-CoA:carbon-dioxide ligase (ADP-forming), EC 6.4.1.4
   ATP + H2CO3 + Dimethylacryloyl-CoA <-> ADP + Phosphate + H+ + 3-Methylglutaconyl-CoA  (c0bsp)
   Genes: fig|6666666.1000596.peg.357 and fig|6666666.1000596.peg.353

14. L-Isoleucine:2-oxoglutarate aminotransferase, EC 2.6.1.42
   L-Isoleucine + 2-Oxoglutarate <-> L-Glutamate + 3MOP  (c0bsp)
   Genes: fig|6666666.1000596.peg.2334

15. L-Valine:2-oxoglutarate aminotransferase, EC 2.6.1.42, 2.6.1.6
   L-Valine + 2-Oxoglutarate <-> L-Glutamate + 3-Methyl-2-oxobutanoate  (c0bsp)
   Genes: fig|6666666.1000596.peg.2334

16. L-Leucine:2-oxoglutarate aminotransferase, EC 2.6.1.42, 2.6.1.6, 2.6.1.67
   2-Oxoglutarate + L-Leucine <-> L-Glutamate + 4MOP  (c0bsp)
   Genes: fig|6666666.1000596.peg.2334

17. (S)-3-Hydroxyisobutyryl-CoA hydro-lyase, EC 4.2.1.17
   Methacrylyl-CoA + H2O <-> (S)-3-Hydroxyisobutyryl-CoA  (c0bsp)
   Genes: fig|6666666.1000596.peg.4265 or fig|6666666.1000596.peg.350 or fig|6666666.1000596.peg.2449 or fig|6666666.1000596.peg.1428

18. (S)-3-Hydroxyisobutyryl-CoA hydrolase, EC 3.1.2.4
   (S)-3-Hydroxyisobutyryl-CoA + H2O -> 3-Hydroxyisobutyrate + CoA + H+  (c0bsp)
   Genes: fig|6666666.1000596.peg.4264 or fig|6666666.1000596.peg.4264

19. (2S,3S)-3-Hydroxy-2-methylbutanoyl-CoA hydro-liase, EC 4.2.1.17
   2-methyl-3-hydroxy-butyryl-CoA <-> H2O + Tiglyl-CoA  (c0bsp)
   Genes: fig|6666666.1000596.peg.350 or fig|6666666.1000596.peg.2449 or fig|6666666.1000596.peg.1428 or fig|6666666.1000596.peg.4265

20. 3-Methylbutanoyl-CoA:(acceptor) 2,3-oxidoreductase, EC 1.3.8.4, 1.3.99.10, 1.3.99.3
   Dimethylacryloyl-CoA + FADH2 -> Isovaleryl-CoA + FAD + H+  (c0bsp)
   Genes: fig|6666666.1000596.peg.2118

21. Methylmalonyl CoA CoA carbonylmutase, EC 5.4.99.2
   L-methylmalonyl-CoA <-> Succinyl-CoA  (c0bsp)
   Genes: fig|6666666.1000596.peg.3673 or fig|6666666.1000596.peg.1801

22. (2S,3S)-3-hydroxy-2-methylbutanoyl-CoA:NAD+ oxidoreductase, EC 1.1.1.178, 1.1.1.35
   2-methyl-3-hydroxy-butyryl-CoA + NAD <-> 2-Methylacetoacetyl-CoA + NADH + H+  (c0ml)
   Genes: (unknown gene and (fig|6666666.1000594.peg.1243 or fig|6666666.1000594.peg.1985)) or fig|6666666.1000594.peg.1985 or fig|6666666.1000594.peg.1243

23. acetyl CoA propanoyl CoA 2 C acetyltransferase, EC 2.3.1.16, 2.3.1.9
   Acetyl-CoA + Propionyl-CoA <-> CoA + 2-Methylacetoacetyl-CoA  (c0ml)
   Genes: fig|6666666.1000594.peg.1321 or fig|6666666.1000594.peg.2116 or fig|6666666.1000594.peg.111

24. 2 methylpropanoyl CoA enzyme N6 dihydrolipoyllysine S 2 methylpropanoyltransferase, EC 2.3.1.168
   Dihydrolipoamide + Isobutyryl-CoA <-> CoA + S-(2-Methylpropionyl)-dihydrolipoamide  (c0ml)
   Genes: fig|6666666.1000594.peg.191 or fig|6666666.1000594.peg.1492 or fig|6666666.1000594.peg.1493

25. rxn07431, EC 1.2.4.4
   Lipoamide + 2-Methyl-1-hydroxypropyl-TPP <-> TPP + S-(2-Methylpropionyl)-dihydrolipoamide  (c0ml)
   Genes: (fig|6666666.1000594.peg.193 or fig|6666666.1000594.peg.1490) and (fig|6666666.1000594.peg.192 or fig|6666666.1000594.peg.1491)

26. rxn07434, EC 1.2.4.4
   3MOP + TPP + H+ -> 2-Methyl-1-hydroxybutyl-TPP + CO2  (c0ml)
   Genes: (fig|6666666.1000594.peg.192 or fig|6666666.1000594.peg.1491) and (fig|6666666.1000594.peg.1490 or fig|6666666.1000594.peg.193)

27. rxn07435, EC 1.2.4.4
   Lipoamide + 2-Methyl-1-hydroxybutyl-TPP <-> S-(2-Methylbutanoyl)-dihydrolipoamide-E + TPP  (c0ml)
   Genes: (fig|6666666.1000594.peg.1490 or fig|6666666.1000594.peg.193) and (fig|6666666.1000594.peg.1491 or fig|6666666.1000594.peg.192)

28. rxn07433, EC 1.2.4.4
   3-Methyl-1-hydroxybutyl-TPP + Lipoamide <-> S-(3-Methylbutanoyl)-dihydrolipoamide-E + TPP  (c0ml)
   Genes: (fig|6666666.1000594.peg.193 or fig|6666666.1000594.peg.1490) and (fig|6666666.1000594.peg.192 or fig|6666666.1000594.peg.1491)

29. rxn07430, EC 1.2.4.4
   TPP + H+ + 3-Methyl-2-oxobutanoate -> CO2 + 2-Methyl-1-hydroxypropyl-TPP  (c0ml)
   Genes: (fig|6666666.1000594.peg.1490 or fig|6666666.1000594.peg.193) and (fig|6666666.1000594.peg.192 or fig|6666666.1000594.peg.1491)

30. rxn07432, EC 1.2.4.4
   TPP + H+ + 4MOP -> CO2 + 3-Methyl-1-hydroxybutyl-TPP  (c0ml)
   Genes: (fig|6666666.1000594.peg.1491 or fig|6666666.1000594.peg.192) and (fig|6666666.1000594.peg.1490 or fig|6666666.1000594.peg.193)

31. 3 methylbutanoyl CoA enzyme N6 dihydrolipoyllysine S 3 methylbutanoyltransferase, EC 2.3.1.168
   Dihydrolipoamide + Isovaleryl-CoA <-> CoA + S-(3-Methylbutanoyl)-dihydrolipoamide-E  (c0ml)
   Genes: fig|6666666.1000594.peg.1493 or fig|6666666.1000594.peg.1492 or fig|6666666.1000594.peg.191

32. S 2 methylbutanoyl CoA enzyme N6 dihydrolipoyllysine S 2 methylbutanoyltransferase, EC 2.3.1.168
   Dihydrolipoamide + 2-Methylbutyryl-CoA <-> CoA + S-(2-Methylbutanoyl)-dihydrolipoamide-E  (c0ml)
   Genes: fig|6666666.1000594.peg.191 or fig|6666666.1000594.peg.1492 or fig|6666666.1000594.peg.1493

33. L-Isoleucine:2-oxoglutarate aminotransferase, EC 2.6.1.42
   L-Isoleucine + 2-Oxoglutarate <-> L-Glutamate + 3MOP  (c0ml)
   Genes: fig|6666666.1000594.peg.2432

34. L-Valine:2-oxoglutarate aminotransferase, EC 2.6.1.42, 2.6.1.6
   2-Oxoglutarate + L-Valine <-> L-Glutamate + 3-Methyl-2-oxobutanoate  (c0ml)
   Genes: fig|6666666.1000594.peg.2432

35. L-Leucine:2-oxoglutarate aminotransferase, EC 2.6.1.42, 2.6.1.6, 2.6.1.67
   2-Oxoglutarate + L-Leucine <-> L-Glutamate + 4MOP  (c0ml)
   Genes: fig|6666666.1000594.peg.2432

36. (S)-3-Hydroxyisobutyryl-CoA hydro-lyase, EC 4.2.1.17
   Methacrylyl-CoA + H2O <-> (S)-3-Hydroxyisobutyryl-CoA  (c0ml)
   Genes: fig|6666666.1000594.peg.1318 or fig|6666666.1000594.peg.1985

37. (S)-3-Hydroxyisobutyryl-CoA hydrolase, EC 3.1.2.4
   (S)-3-Hydroxyisobutyryl-CoA + H2O -> 3-Hydroxyisobutyrate + CoA + H+  (c0ml)
   Genes: fig|6666666.1000594.peg.579 or fig|6666666.1000594.peg.579

38. (2S,3S)-3-Hydroxy-2-methylbutanoyl-CoA hydro-liase, EC 4.2.1.17
   2-methyl-3-hydroxy-butyryl-CoA <-> H2O + Tiglyl-CoA  (c0ml)
   Genes: fig|6666666.1000594.peg.1985 or fig|6666666.1000594.peg.1318

39. 3-Methylbutanoyl-CoA:(acceptor) 2,3-oxidoreductase, EC 1.3.8.4, 1.3.99.10, 1.3.99.3
   Dimethylacryloyl-CoA + FADH2 -> Isovaleryl-CoA + FAD + H+  (c0ml)
   Genes: fig|6666666.1000594.peg.185

40. 3-Methylcrotonoyl-CoA:carbon-dioxide ligase (ADP-forming), EC 6.4.1.4
   ATP + H2CO3 + Dimethylacryloyl-CoA <-> 3-Methylglutaconyl-CoA + ADP + Phosphate + H+  (c0ml)
   Genes: fig|6666666.1000594.peg.187 or fig|6666666.1000594.peg.186 or (fig|6666666.1000594.peg.188 and unknown gene)

41. (2S)-alpha-Leucine 2,3-aminomutase, EC 5.4.3.7
   L-Leucine <-> L-beta-Leucine  (c0ml)
   Genes: fig|6666666.1000594.peg.1056